One subsystem of BO (cumbof/muODE), a genome-scale metabolic model of an organism or community that the file does not name: 21 reactions and 4 genes.

reaction | equation | compartment | EC | gene rule | PMID
Ethanol:NAD+ oxidoreductase | NAD + Ethanol <-> H+ + NADH + Acetaldehyde | cytosol | 1.1.1.1 | CP012938_1_3824 | -
acetaldehyde:NAD+ oxidoreductase (CoA-acetylating) | NAD + CoA + Acetaldehyde <-> H+ + NADH + Acetyl-CoA | cytosol | 1.2.1.10 | - | -
pyruvate ferredoxin oxidoreductase | CO2 + H+ + Acetyl-CoA + 2 Reducedferredoxin <-> Pyruvate + CoA + 2 Oxidizedferredoxin | cytosol | 1.2.7.1 | - | -
Glycerol:NAD+ oxidoreductase | NAD + Glycerol <-> H+ + NADH + D-Glyceraldehyde | cytosol | 1.1.1.21 | CP012938_1_10 or CP012938_1_1422 or CP012938_1_2679 or CP012938_1_3824 | -
butanal:NAD+ oxidoreductase (CoA-acylating) | NAD + CoA + Butanal <-> H+ + NADH + Butyryl-CoA | cytosol | 1.2.1.10 | - | -
Retinol:NAD+ oxidoreductase | NAD + Retinol <-> H+ + NADH + Retinal | cytosol | 1.1.1.1 | CP012938_1_3824 | -
(R)-Mevalonate:NAD+ oxidoreductase | NADH + Mevaldate -> NAD + Mevalonic acid | cytosol | 1.1.1.1 | CP012938_1_3824 | -
Propane-1,3-diol:NAD+ 1-oxidoreductase | H+ + NADH + Propanal <-> NAD + Optal | cytosol | 1.1.1.1 | CP012938_1_3824 | -
Phenylethylalcohol:NAD+ oxidoreductase | NAD + 2-phenylethanol <-> H+ + NADH + alpha-Tolualdehyde | cytosol | 1.1.1.1 | CP012938_1_3824 | -
4-Hydroxyphenylethanol:NAD+ oxidoreductase | NAD + Tyrosol <-> H+ + NADH + 4-Hydroxyphenylacetaldehyde | cytosol | 1.1.1.1 | CP012938_1_3824 | -
rxn03282 | NAD + 5beta-Cholestane-3alpha,7alpha,26-triol <-> H+ + NADH + 3alpha,7alpha-Dihydroxy-5beta-cholestan-26-al | cytosol | 1.1.1.1 | CP012938_1_3824 | -
3,4-Dihydroxyphenylethyleneglycol:NAD+ oxidoreductase | NAD + 3,4-Dihydroxyphenylethyleneglycol <-> H+ + NADH + 3,4-Dihydroxymandelaldehyde | cytosol | 1.1.1.1 | CP012938_1_3824 | -
3-Methylbutanol:NAD(P) oxidoreductase | NAD + Isoamyl alcohol <-> H+ + NADH + 3-Methylbutanal | cytosol | 1.1.1.1 | CP012938_1_3824 | -
1-hydroxymethylnaphthalene:NAD+ oxidoreductase | NAD + 1-Naphthalenemethanol <-> H+ + NADH + 1-Naphthaldehyde | cytosol | 1.1.1.1 | CP012938_1_3824 | -
(2-naphthyl)methanol:NAD+ oxidoreductase | NAD + (2-Naphthyl)methanol <-> H+ + NADH + 2-Naphthaldehyde | cytosol | 1.1.1.1 | CP012938_1_3824 | -
Trichloroethanol:NAD+ oxidoreductase | H+ + NADH + Chloral hydrate -> H2O + NAD + Trichloroethanol | cytosol | 1.1.1.1 | CP012938_1_3824 | -
alcophosphamide:NAD+ oxidoreductase | H+ + NADH + Aldophosphamide <-> NAD + Alcophosphamide | cytosol | 1.1.1.1 | CP012938_1_3824 | -
2-phenyl-1,3-propanediol monocarbamate:NAD+ oxidoreductase | NAD + 2-Phenyl-1,3-propanediol monocarbamate <-> H+ + NADH + 3-Carbamoyl-2-phenylpropionaldehyde | cytosol | 1.1.1.1 | CP012938_1_3824 | -
4-hydroxy-5-phenyltetrahydro-1,3-oxazin-2-one:NAD+ oxidoreductase | NAD + 4-Hydroxy-5-phenyltetrahydro-1,3-oxazin-2-one <-> H+ + NADH + 5-Phenyl-1,3-oxazinane-2,4-dione | cytosol | 1.1.1.1 | CP012938_1_3824 | -
trans-3-Chloro-2-propene-1-ol:NAD+ oxidoreductase | NAD + trans-3-Chloro-2-propene-1-ol <-> H+ + NADH + 3-Chloroallyl aldehyde | cytosol | 1.1.1.1 | CP012938_1_3824 | -
cis-3-Chloro-2-propene-1-ol:NAD+ oxidoreductase | NAD + cis-3-Chloro-2-propene-1-ol <-> H+ + NADH + cis-3-Chloroallyl aldehyde | cytosol | 1.1.1.1 | CP012938_1_3824 | -

Subsystem: pyruvate fermentation to ethanol III